One subsystem of Lactobacillus sp. HMSC077C11 (Tjmoutinho/Lactobacillus), a genome-scale metabolic model of Lactobacillus sp. HMSC077C11: 3 reactions and 6 genes.
The model file names no subsystems; reactions are grouped by the subsystem or pathway that their identifiers have in BiGG, VMH, KEGG or MetaCyc, so a group may be only a fragment of its pathway.

reaction | equation | compartment | EC | gene rule | PMID
2-phenylacetamide amidohydrolase | H2O + H+ + 2-Phenylacetamide <-> NH3 + PACT | cytosol | 3.5.1.4 | 1715170_._3_._peg_._902 | -
acetaldehyde:NAD+ oxidoreductase (CoA-acetylating) | NAD + CoA + Acetaldehyde <-> NADH + Acetyl-CoA + H+ | cytosol | 1.2.1.10 | 1715170_._3_._peg_._2907 | -
L-Phenylalanine:2-oxoglutarate aminotransferase | 2-Oxoglutarate + L-Phenylalanine <-> L-Glutamate + Phenylpyruvate | cytosol | 2.6.1.1, 2.6.1.5, 2.6.1.57 | (1715170_._3_._peg_._1815 or 1715170_._3_._peg_._395) or (1715170_._3_._peg_._1443 or 1715170_._3_._peg_._1453) | -

Genes: 1715170_._3_._peg_._902, 1715170_._3_._peg_._2907, 1715170_._3_._peg_._1815, 1715170_._3_._peg_._395, 1715170_._3_._peg_._1443, 1715170_._3_._peg_._1453

Subsystem: Phenylalanine metabolism